One subsystem of AGORA2 Salmonella enterica subsp enterica serovar Enteritidis str PT23, a genome-scale metabolic model of Salmonella enterica subsp enterica serovar Enteritidis str PT23, version 2.01: 29 reactions and 39 genes.

- 5 Methyltetrahydropteroyltri L glutamate + S-Adenosyl-L-homocysteine + H+ <=> S-Adenosyl-L-methionine + Tetrahydropteroyltri L glutamate in the cytosol. Methyltransferase (EC 2.1.1.-), encoded by WP_000154187.1 or SEE23_RS32415. MetaNetX MNXR29256.
- 3 S-Adenosyl-L-methionine <=> 3 5-Methylthioadenosine + 4 H+ + Nicotianamine in the cytosol. S-adenosyl-L-methionine:S-adenosyl-L-methionine 3-amino-3-carboxypropyltransferase, encoded by SEE23_RS35490 or WP_001543196.1.
- S-Adenosyl-L-homocysteine + H2O <=> Adenosine + L-homocysteine in the cytosol. Adenosylhomocysteinase (EC 3.3.1.1), encoded by WP_001007166.1. MetaNetX MNXR578.
- L-homocysteine + L-serine => L-cystathionine + H2O in the cytosol. Cystathionine Beta-Synthase (EC 4.2.1.22), encoded by 696868.4.223_7.peg or 696868.4.2318_5.peg. Rhea 10115; KEGG R01290; MetaNetX MNXR97019.
- L-cystathionine + H2O => L-homocysteine + Ammonium + Pyruvate in the cytosol. cystathionine b-lyase (EC 4.4.1.8), encoded by 696868.4.1445_18.peg. MetaNetX MNXR93712.
- 5-Methyltetrahydrofolate + L-homocysteine => H+ + L-methionine + 5,6,7,8-Tetrahydrofolate in the cytosol. Methionine Synthase (EC 2.1.1.13), encoded by 696868.4.2480.peg. Rhea 11175; KEGG R00946; MetaNetX MNXR101481.
- ATP + H2O + L-methionine => S-Adenosyl-L-methionine + phosphate + Diphosphate in the cytosol. Methionine Adenosyltransferase (EC 2.5.1.6), encoded by SEE23_RS30995. Rhea 21083; KEGG R00177; MetaNetX MNXR101407.
- H2O + L-methionine => 2-Oxobutanoate + Methanethiol + Ammonium in the cytosol. methionine g lyase (EC 4.4.1.11), encoded by SEE23_RS37630. MetaNetX MNXR83302.
- H2O + O-Succinyl-L-homoserine <=> 2-Oxobutanoate + H+ + Ammonium + Succinate in the cytosol. O-succinylhomoserine lyase (elimination), reversible (EC 4.2.99.9), encoded by WP_000197216.1 or SEE23_RS44900 or SEE23_RS26550. MetaNetX MNXR84197.
- L-cysteine + O-Succinyl-L-homoserine <=> L-cystathionine + H+ + Succinate in the cytosol. O-succinylhomoserine lyase reversible (EC 4.2.99.9), encoded by SEE23_RS44900 or SEE23_RS26550 or WP_000197216.1. MetaNetX MNXR15065.
- L-methionine <=> 2-Aminobut-2-enoate + Methanethiol in the cytosol. L-methionine methanethiol-lyase, encoded by SEE23_RS37630.
- L-Methionine Sulfoxide + Reduced thioredoxin <=> H2O + L-methionine + Oxidized thioredoxin in the cytosol. L-methionine-S-oxide reductase, reversible (EC 1.8.4.13, 1.8.4.14), encoded by SEE23_RS30230. MetaNetX MNXR83306.
- O-Acetyl-L-serine + Reduced thioredoxin + thiosulfate(2-) <=> Acetate + L-cysteine + H+ + Sulfite + Oxidized thioredoxin in the cytosol. cysteine synthase (Thiosulfate) (EC 2.5.1.47), encoded by WP_001543196.1 or SEE23_RS35490. MetaNetX MNXR82091.
- L-cysteine + H2O => Hydrogen sulfide + Ammonium + Pyruvate in the cytosol. Cysteine Desulfhydrase (EC 4.4.1.1), encoded by WP_000130274.1 or SEE23_RS31345. MetaNetX MNXR82085.
- O-Acetyl-L-serine + Hydrogen sulfide => Acetate + L-cysteine + H+ in the cytosol. cysteine synthase (EC 2.5.1.47), encoded by 696868.4.223_7.peg or 696868.4.2318_5.peg. MetaNetX MNXR30965.
- 2-Oxoglutarate + L-cysteine <=> L-glutamate + 3-mercaptopyruvate in the cytosol. Cysteine Transaminase (EC 2.6.1.1, 2.6.1.3), encoded by WP_000612080.1. KEGG R00896; MetaNetX MNXR96990.
- 2-keto-4-methylthiobutyrate + L-glutamate => 2-Oxoglutarate + L-methionine in the cytosol. 2-keto-4-methylthiobutyrate transamination (EC 2.6.1.5, 2.6.1.57), encoded by SEE23_RS24915. KEGG R07396; MetaNetX MNXR95923.
- 3-mercaptopyruvate + Sulfite => Pyruvate + thiosulfate(2-) in the cytosol. 3-Mercaptopyruvate:Cyanide Sulfurtransferase (EC 2.8.1.2), encoded by SEE23_RS45890 or WP_000090727.1. Rhea 21743; KEGG R03105.
- 3-Sulfolactate <=> H+ + Pyruvate + Sulfite in the cytosol. 3-sulfolactate bisulfite-lyase, encoded by WP_001237787.1 or SEE23_RS28175.
- 3-Mercaptolactate + NAD+ <=> H+ + 3-mercaptopyruvate + NADH in the cytosol. 3-Mercaptolactate:NAD+ Oxidoreductase (EC 1.1.1.27), encoded by SEE23_RS26920. MetaNetX MNXR69411.
- hydrogen cyanide + 3-mercaptopyruvate => H+ + Pyruvate + thiocyanate in the cytosol. 3-Mercaptopyruvate Sulfurtransferase (EC 2.8.1.2), encoded by SEE23_RS45890 or WP_000090727.1. KEGG R03106; MetaNetX MNXR101422.
- O-Acetyl-L-homoserine + L-cysteine => Acetate + L-cystathionine + H+ in the cytosol. O-Acetyl-L-homoserine succinate-lyase (adding cysteine) (EC 2.5.1.48), encoded by 696868.4.4357.peg. MetaNetX MNXR79604.
- 5 Methyltetrahydropteroyltri L glutamate + L-homocysteine => L-methionine + Tetrahydropteroyltri L glutamate in the cytosol. 5 methyltetrahydropteroyltriglutamate homocysteine S methyltransferase (EC 2.1.1.14), encoded by 696868.4.1678_18.peg. MetaNetX MNXR7613.
- S-Adenosyl-L-homocysteine + H2O <=> Adenine + S-Ribosyl-L-homocysteine in the cytosol. S-adenosylhomocysteine nucleosidase reversible (EC 3.2.2.9), encoded by SEE23_RS36950 and SEE23_RS36950. MetaNetX MNXR579.
- S-Ribosyl-L-homocysteine => 4,5-dihydroxy-2,3-pentanedione + L-homocysteine in the cytosol. S-ribosylhomocysteine cleavage enzyme (EC 4.4.1.21), encoded by WP_001130194.1 or SEE23_RS25665. MetaNetX MNXR4623.
- L-homoserine + Succinyl-CoA => CoA + O-Succinyl-L-homoserine in the cytosol. homoserine O-succinyltransferase (EC 2.3.1.46), encoded by 696868.4.2488.peg. MetaNetX MNXR3051.
- Phosphoadenosine phosphosulfate + Reduced thioredoxin => 2 H+ + adenosine 3,5-bismonophosphate(4-) + Sulfite + Oxidized thioredoxin in the cytosol. RE3009C, encoded by (unknown gene and SEE23_RS29575) or WP_001681407.1. MetaNetX MNXR83571.
- Acetyl-CoA + L-serine => O-Acetyl-L-serine + CoA in the cytosol. Serine acetyltransferase (EC 2.3.1.30), encoded by 696868.4.2468_1.peg or 696868.4.510_1.peg. MetaNetX MNXR4808.
- L-serine => Ammonium + Pyruvate in the cytosol. L-Serine Ammonia-Lyase Ec:4.3.1.17, encoded by WP_000622076.1 or ((SEE23_RS42955 or SEE23_RS27530 or SEE23_RS37425 or SEE23_RS38210) and (SEE23_RS27530 or SEE23_RS42955 or SEE23_RS38210 or SEE23_RS37425)). MetaNetX MNXR84190.

Subsystem: Methionine and cysteine metabolism